AGORA2 Veillonellaceae nov ERR2221308: Valine, leucine, and isoleucine metabolism
Organism: Veillonellaceae nov ERR2221308
19 reactions and 12 genes.

1. (R)-2,3-Dihydroxy-3-methylpentanoate:NADP+ oxidoreductase (23DHMPO), EC 1.1.1.86
   (R)-2,3-Dihydroxy-3-methylpentanoate + NADP+ <=> (R)-3-Hydroxy-3-methyl-2-oxopentanoate + H+ + NADPH  (cytosol)
   Genes: ERR2221308.contigs.RAST.CDS.1275

2. (S)-2-Aceto-2-hydroxybutanoate isomerase (2AHBUTI), EC 1.1.1.86, 5.4.99.3
   (S)-2-Aceto-2-hydroxybutanoate <=> (R)-3-Hydroxy-3-methyl-2-oxopentanoate  (cytosol)
   Genes: ERR2221308.contigs.RAST.CDS.1275

3. dihydroxy-acid dehydratase (2,3-dihydroxy-3-methylbutanoate) (DHAD1), EC 4.2.1.9
   (R)-2,3-Dihydroxy-3-methylbutanoate => 3-methyl-2-oxobutanoate + H2O  (cytosol)
   Genes: ERR2221308.contigs.RAST.CDS.894

4. 3-methyl-2-oxobutanoate synthase (3MOBS), EC 2.3.3.13, 4.1.3.12
   3-Carboxy-3-hydroxy-4-methylpentanoate + CoA + H+ <=> 3-methyl-2-oxobutanoate + Acetyl-CoA + H2O  (cytosol)
   Genes: ERR2221308.contigs.RAST.CDS.1276 or ERR2221308.contigs.RAST.CDS.1319

5. Valine Transaminase (VALTA), EC 2.6.1.42, 2.6.1.6
   2-Oxoglutarate + L-valine <=> 3-methyl-2-oxobutanoate + L-glutamate  (cytosol)
   Genes: ERR2221308.contigs.RAST.CDS.366

6. Isoleucine Transaminase (ILETA), EC 2.6.1.42
   2-Oxoglutarate + L-isoleucine <=> 3-methyl-2-oxopentanoate + L-glutamate  (cytosol)
   Genes: ERR2221308.contigs.RAST.CDS.366

7. 2-oxoisovalerate dehydrogenase (acylating; 3-methyl-2-oxopentanoate) (OIVD3), EC 1.2.1.25
   3-methyl-2-oxopentanoate + CoA + NAD+ => 2-methylbutanoyl-CoA(4-) + CO2 + NADH  (cytosol)

8. Leucine Transaminase (LEUTA), EC 2.6.1.42, 2.6.1.6, 2.6.1.67
   2-Oxoglutarate + L-leucine <=> 4-methyl-2-oxopentanoate + L-glutamate  (cytosol)
   Genes: ERR2221308.contigs.RAST.CDS.366

9. 2-oxoisovalerate dehydrogenase (acylating; 4-methyl-2-oxopentaoate) (OIVD1r), EC 1.2.1.25
   4-methyl-2-oxopentanoate + CoA + NAD+ <=> CO2 + Isovaleryl-CoA + NADH  (cytosol)

10. Dihydroxy-acid dehydratase (2,3-dihydroxy-3-methylpentanoate) (DHAD2), EC 4.2.1.9
   (R)-2,3-Dihydroxy-3-methylpentanoate => 3-methyl-2-oxopentanoate + H2O  (cytosol)
   Genes: ERR2221308.contigs.RAST.CDS.894

11. 3-isopropylmalate dehydrogenase (EC 1.1.1.85) (IPMDr)
   3-Carboxy-2-hydroxy-4-methylpentanoate + NAD+ <=> 3-Carboxy-4-methyl-2-oxopentanoate + H+ + NADH  (cytosol)
   Genes: ERR2221308.contigs.RAST.CDS.1279

12. 3-isopropylmalate dehydratase (IPPMIa), EC 4.2.1.33
   3-Carboxy-2-hydroxy-4-methylpentanoate <=> 2-Isopropylmaleate + H2O  (cytosol)
   Genes: ERR2221308.contigs.RAST.CDS.1278 or ERR2221308.contigs.RAST.CDS.1277 or (ERR2221308.contigs.RAST.CDS.1277 and ERR2221308.contigs.RAST.CDS.1278)

13. 2-isopropylmalate hydratase (IPPMIb), EC 4.2.1.33
   2-Isopropylmaleate + H2O <=> 3-Carboxy-3-hydroxy-4-methylpentanoate  (cytosol)
   Genes: ERR2221308.contigs.RAST.CDS.1278 or ERR2221308.contigs.RAST.CDS.1277 or (ERR2221308.contigs.RAST.CDS.1277 and ERR2221308.contigs.RAST.CDS.1278)

14. ketol-acid reductoisomerase (2,3-dihydroxy-3-methylbutanoate) (KARA1), EC 1.1.1.86
   (R)-2,3-Dihydroxy-3-methylbutanoate + NADP+ <=> (S)-2-Acetolactate + H+ + NADPH  (cytosol)
   Genes: ERR2221308.contigs.RAST.CDS.1275

15. 2-Acetolactate pyruvate-lyase (carboxylating) (ACLS_b), EC 2.2.1.6
   (S)-2-Acetolactate + Thiamine diphosphate <=> Hydroxy ethyl Thiamin diphosphate + Pyruvate  (cytosol)
   Genes: (ERR2221308.contigs.RAST.CDS.1274 or ERR2221308.contigs.RAST.CDS.142) and (ERR2221308.contigs.RAST.CDS.1280 or ERR2221308.contigs.RAST.CDS.143)

16. (S)-2-Aceto-2-hydroxybutanoate pyruvate-lyase (carboxylating) (ACHBPL), EC 2.2.1.6
   2-Oxobutanoate + Hydroxy ethyl Thiamin diphosphate <=> (S)-2-Aceto-2-hydroxybutanoate + Thiamine diphosphate  (cytosol)
   Genes: (ERR2221308.contigs.RAST.CDS.1274 or ERR2221308.contigs.RAST.CDS.142) and (ERR2221308.contigs.RAST.CDS.1280 or ERR2221308.contigs.RAST.CDS.143)

17. pyruvatethiamin diphosphate acetaldehydetransferase (ACLS_a), EC 2.2.1.6
   H+ + Pyruvate + Thiamine diphosphate => CO2 + Hydroxy ethyl Thiamin diphosphate  (cytosol)
   Genes: (ERR2221308.contigs.RAST.CDS.142 or ERR2221308.contigs.RAST.CDS.1274) and (ERR2221308.contigs.RAST.CDS.143 or ERR2221308.contigs.RAST.CDS.1280)

18. (S)-2-Acetolactate isomerase (ALACI), EC 5.4.99.3, 1.1.1.86
   (S)-2-Acetolactate <=> 2-Oxo-3-hydroxyisovalerate  (cytosol)
   Genes: ERR2221308.contigs.RAST.CDS.1275

19. ketol-acid reductoisomerase (2,3-dihydroxy-3-methylbutanoate) (KARA3), EC 1.1.1.86
   (R)-2,3-Dihydroxy-3-methylbutanoate + NADP+ <=> 2-Oxo-3-hydroxyisovalerate + H+ + NADPH  (cytosol)
   Genes: ERR2221308.contigs.RAST.CDS.1275